De Novo Triacylglycerol Biosynthesis TG(22:0/a-25:0/15:0) (SMP0036454, PW037356)

Organism: Homo sapiens
Category: Metabolic

Steps:
1. NADH + Dihydroxyacetone phosphate + Hydrogen Ion => NAD + Glycerol 3-phosphate; catalysed by Glycerol-3-phosphate dehydrogenase [NAD(+)], cytoplasmic (GPD1)
2. Docosanoyl-CoA + Glycerol 3-phosphate => Coenzyme A + LPA(22:0/0:0); catalysed by Glycerol-3-phosphate acyltransferase 1, mitochondrial (GPAM)
3. Anteisopentacosanoyl-CoA + LPA(22:0/0:0) => Coenzyme A + PA(22:0/a-25:0); catalysed by 1-acyl-sn-glycerol-3-phosphate acyltransferase alpha (AGPAT1)
4. Water + PA(22:0/a-25:0) => DG(22:0/a-25:0/0:0) + Phosphate; catalysed by Phosphatidate phosphatase LPIN1 (LPIN1)
5. DG(22:0/a-25:0/0:0) + Pentadecanoyl-CoA => Coenzyme A + TG(22:0/a-25:0/15:0); catalysed by Diacylglycerol O-acyltransferase 1 (DGAT1)

Linked pathways:
Glycolysis via Dihydroxyacetone phosphate

Proteins:
Glycerol-3-phosphate acyltransferase 1, mitochondrial (GPAM, Q9HCL2); Glycerol-3-phosphate dehydrogenase [NAD(+)], cytoplasmic (GPD1, P21695); 1-acyl-sn-glycerol-3-phosphate acyltransferase alpha (AGPAT1, Q99943); Diacylglycerol O-acyltransferase 1 (DGAT1, O75907); Phosphatidate phosphatase LPIN1 (LPIN1, Q14693)

Metabolites:
Anteisopentacosanoyl-CoA; Coenzyme A; DG(22:0/a-25:0/0:0); Dihydroxyacetone phosphate; Docosanoyl-CoA; Glycerol 3-phosphate; Hydrogen Ion; LPA(22:0/0:0); NAD; NADH; PA(22:0/a-25:0); Pentadecanoyl-CoA; Phosphate; TG(22:0/a-25:0/15:0); Water

Description:
A triglyceride (TG, triacylglycerol, TAG, or triacylglyceride) is an ester derived from glycerol and three fatty acids. Triglycerides are the main constituents of body fat in humans and other animals, as well as vegetable fat. They are also present in the blood to enable the bidirectional transference of adipose fat and blood glucose from the liver, and are a major component of human skin oils. (Wikipedia) De novo biosynthesis of triglycerides is also known as the phosphatidic acid pathway, and it is mainly associated with the liver and adipose tissue. All membrane-localized enzymes are coloured dark green in the image. First, dihydroxyacetone phosphate (or glycerone phosphate) from glycolysis is used by the cytosolic enzyme glycerol-3-phosphate dehydrogenase [NAD(+)] to synthesize sn-glycerol 3-phosphate. Second, the mitochondrial outer membrane enzyme glycerol-3-phosphate acyltransferase esterifies an acyl-group to the sn-1 position of sn-glycerol 3-phosphate to form 1-acyl-sn-glycerol 3-phosphate (lysophosphatidic acid or LPA). The next three steps are localized to the endoplasmic reticulum membrane. The enzyme 1-acyl-sn-glycerol-3-phosphate acyltransferase converts LPA into phosphatidic acid (1,2-diacyl-sn-glycerol 3-phosphate) by esterifying an acyl-group to the sn-2 position of the glycerol backbone. Next, magnesium-dependent phosphatidate phosphatase catalyzes the conversion of phosphatidic acid into diacylglycerol. Last, the enzyme diacylglycerol O-acyltransferase synthesizes triacylglycerol from diacylglycerol and a fatty acyl-CoA.

References:
PMID 18238778, PMID 21873652, PMID 16214399, PMID 8944226, PMID 24549054, PMID 7772607, PMID 14702039, PMID 17974005